Retinol metabolism in Leptospira borgpetersenii serovar Hardjo-bovis (strain JB197)
Subsystem of Path2Models BMID000000140308, a genome-scale metabolic model of Leptospira borgpetersenii serovar Hardjo-bovis (strain JB197). It holds 2 reactions and 1 gene.
The model assigns no subsystems; reactions are grouped by the KEGG pathway of their KEGG reaction, so a group may be only a fragment of its pathway. Arrows are two-way because the pipeline did not curate directions.

1. retinol:NAD+ oxidoreductase, EC 1.1.1.1, 1.1.1.105
   H(+) + NADH(2-) + retinal ⇌ all-trans-retinol + NAD(+)  (intracellular)
   Genes: LBJ_2359

2. retinol: NADP+ oxidoreductase, EC 1.1.1.-, 1.1.1.105, 1.1.1.300
   H(+) + retinal + NADPH ⇌ all-trans-retinol + NADP(+)  (intracellular)
   Genes: LBJ_2359